lane122s000606_bin.2.s (franciscozorrilla/soil_auxo): Transport
Organism: an organism or community that the file does not name
92 reactions and 53 genes.
The model file names no subsystems; reactions are grouped by the subsystem or pathway that their identifiers have in BiGG, VMH, KEGG or MetaCyc, so a group may be only a fragment of its pathway.

1. 6 Phospho D gluconate transport inout via proton symport
   6-Phospho-D-gluconate [extracellular space] + H+ [extracellular space] <-> 6-Phospho-D-gluconate [cytosol] + H+ [cytosol]

2. L arabinitol transport via passive diffusion
   L Arabinitol [extracellular space] <-> L Arabinitol [cytosol]

3. N-Acetyl-D-glucosamine transport via PEP:Pyr PTS
   N-Acetyl-D-glucosamine [extracellular space] + Phosphoenolpyruvate [cytosol] -> N-Acetyl-D-glucosamine 6-phosphate [cytosol] + Pyruvate [cytosol]
   Genes: NODE_950_length_1639_cov_1_740717_1

4. Adenosine transport in via proton symport
   Adenosine [extracellular space] + H+ [extracellular space] -> Adenosine [cytosol] + H+ [cytosol]
   Genes: NODE_1183_length_1177_cov_1_526364_1

5. L-alanine transport via ABC system
   L-Alanine [extracellular space] + ATP [cytosol] + H2O [cytosol] -> ADP [cytosol] + L-Alanine [cytosol] + H+ [cytosol] + Phosphate [cytosol]
   Genes: NODE_16_length_12112_cov_1_839634_10 and NODE_386_length_3417_cov_1_370659_2 and NODE_60_length_8202_cov_2_254277_1 and NODE_60_length_8202_cov_2_254277_5 and NODE_65_length_7926_cov_2_265002_5

6. Arbutin transport via PEPPyr PTS
   Arbutin [extracellular space] + Phosphoenolpyruvate [cytosol] -> Arbutin 6-phosphate [cytosol] + Pyruvate [cytosol]
   Genes: NODE_950_length_1639_cov_1_740717_1

7. L-arabinose transport via proton symport
   L-Arabinose [extracellular space] + H+ [extracellular space] -> L-Arabinose [cytosol] + H+ [cytosol]
   Genes: NODE_172_length_5525_cov_1_360683_5

8. Butanesulfonate transport via ABC system
   ATP [cytosol] + Butanesulfonate [extracellular space] + H2O [cytosol] -> ADP [cytosol] + Butanesulfonate [cytosol] + H+ [cytosol] + Phosphate [cytosol]
   Genes: NODE_1537_length_570_cov_2_040568_1 and NODE_439_length_3149_cov_1_617513_2

9. Calcium transport inout via proton antiporter
   Calcium [cytosol] + H+ [extracellular space] -> Calcium [extracellular space] + H+ [cytosol]
   Genes: NODE_35_length_10068_cov_1_340907_12

10. Cadmium transport out via ABC system, EC 3.6.3.3, 3.6.3.46
   ATP [cytosol] + Cadmium [cytosol] + H2O [cytosol] -> ADP [cytosol] + Cadmium [extracellular space] + H+ [cytosol] + Phosphate [cytosol]
   Genes: NODE_751_length_2014_cov_2_205472_1

11. Cellobiose transport via ATP transporter
   ATP [cytosol] + Cellobiose [extracellular space] + H2O [cytosol] -> ADP [cytosol] + Cellobiose [cytosol] + H+ [cytosol] + Phosphate [cytosol]
   Genes: (NODE_1621_length_522_cov_2_449438_1 and NODE_16_length_12112_cov_1_839634_5) or (NODE_1518_length_582_cov_1_053465_1 and NODE_1621_length_522_cov_2_449438_1 and NODE_16_length_12112_cov_1_839634_5)

12. Choline transport via ABC system
   ATP [cytosol] + Choline [extracellular space] + H2O [cytosol] -> ADP [cytosol] + Choline [cytosol] + H+ [cytosol] + Phosphate [cytosol]
   Genes: NODE_51_length_8797_cov_1_811239_8

13. Cytidine transport in via proton symport
   Cytidine [extracellular space] + H+ [extracellular space] -> Cytidine [cytosol] + H+ [cytosol]
   Genes: NODE_1183_length_1177_cov_1_526364_1

14. Major Facilitator(MFS) TCDB:2.A.1.14.6
   Chloride [extracellular space] <-> Chloride [cytosol]
   Genes: NODE_80_length_7521_cov_1_286674_5

15. Copper export via ATPase, EC 3.6.3.4
   ATP [cytosol] + Copper [cytosol] + H2O [cytosol] -> ADP [cytosol] + Copper [extracellular space] + H+ [cytosol] + Phosphate [cytosol]
   Genes: NODE_218_length_4826_cov_1_166772_4 or NODE_797_length_1933_cov_1_500539_1

16. Dodecanoate transport via proton symport
   Dodecanoate (n-C12:0) [periplasm] + H+ [periplasm] -> Dodecanoate (n-C12:0) [cytosol] + H+ [cytosol]
   Genes: NODE_490_length_2854_cov_1_731005_4

17. Dextrin transport in via proton symport
   Dextrin [extracellular space] + H+ [extracellular space] -> Dextrin [cytosol] + H+ [cytosol]

18. Dipeptide transport via ABC system  cgly
   ATP [cytosol] + Cys Gly [extracellular space] + H2O [cytosol] -> ADP [cytosol] + Cys Gly [cytosol] + H+ [cytosol] + Phosphate [cytosol]
   Genes: NODE_37_length_9775_cov_1_805836_2 and NODE_51_length_8797_cov_1_811239_8

19. 5-Deoxy-D-ribose transport by diffusion
   5'-deoxyribose [cytosol] -> 5'-deoxyribose [extracellular space]

20. S-methyl-5-thio-D-ribose 1-phosphate transport via diffusion
   5-Methylthio-5-deoxy-D-ribulose 1-phosphate [cytosol] -> 5-Methylthio-5-deoxy-D-ribulose 1-phosphate [extracellular space]

21. Ethanesulfonate transport via ABC system
   ATP [cytosol] + Ethanesulfonate [extracellular space] + H2O [cytosol] -> ADP [cytosol] + Ethanesulfonate [cytosol] + H+ [cytosol] + Phosphate [cytosol]
   Genes: NODE_1537_length_570_cov_2_040568_1 and NODE_439_length_3149_cov_1_617513_2

22. Iron (II) transport via ABC system
   ATP [cytosol] + Fe2+ [extracellular space] + H2O [cytosol] -> ADP [cytosol] + Fe2+ [cytosol] + H+ [cytosol] + Phosphate [cytosol]
   Genes: NODE_1644_length_516_cov_0_583144_1

23. Iron (III) transport via ABC system, EC 3.6.3.30
   ATP [cytosol] + Iron (Fe3+) [extracellular space] + H2O [cytosol] -> ADP [cytosol] + Iron (Fe3+) [cytosol] + H+ [cytosol] + Phosphate [cytosol]
   Genes: NODE_598_length_2418_cov_1_630927_1 or NODE_85_length_7394_cov_1_773814_7 or NODE_862_length_1811_cov_1_100923_2 or NODE_862_length_1811_cov_1_100923_3 or (NODE_598_length_2418_cov_1_630927_1 and NODE_862_length_1811_cov_1_100923_2) or (NODE_598_length_2418_cov_1_630927_1 and NODE_862_length_1811_cov_1_100923_3) or (NODE_862_length_1811_cov_1_100923_2 and NODE_862_length_1811_cov_1_100923_3) or (NODE_598_length_2418_cov_1_630927_1 and NODE_862_length_1811_cov_1_100923_2 and NODE_862_length_1811_cov_1_100923_3)

24. Iron  III  dicitrate transport via ABC system
   ATP [cytosol] + 2 Citrate [extracellular space] + Iron (Fe3+) [extracellular space] + H2O [cytosol] -> ADP [cytosol] + 2 Citrate [cytosol] + Iron (Fe3+) [cytosol] + H+ [cytosol] + Phosphate [cytosol]
   Genes: (NODE_111_length_6586_cov_1_203411_6 and NODE_862_length_1811_cov_1_100923_1) or (NODE_598_length_2418_cov_1_630927_1 and NODE_862_length_1811_cov_1_100923_1)

25. Folate transport via proton simport
   Folate [extracellular space] + H+ [extracellular space] -> Folate [cytosol] + H+ [cytosol]

26. D-fructose transport via PEP:Pyr PTS
   D-Fructose [extracellular space] + Phosphoenolpyruvate [cytosol] -> D-Fructose 1-phosphate [cytosol] + Pyruvate [cytosol]
   Genes: NODE_950_length_1639_cov_1_740717_1

27. D-Galacturonate transport (transport mechanism unknown - evidence from biolog data)
   D-Galacturonate [extracellular space] <-> D-Galacturonate [cytosol]

28. D-galacturonate transport via proton symport, reversible
   D-Galacturonate [extracellular space] + H+ [extracellular space] -> D-Galacturonate [cytosol] + H+ [cytosol]
   Genes: NODE_215_length_4848_cov_1_807378_5

29. D galactose transport in via proton symport
   D-Galactose [extracellular space] + H+ [extracellular space] -> D-Galactose [cytosol] + H+ [cytosol]
   Genes: NODE_172_length_5525_cov_1_360683_5

30. D-glucosamine transport via PEP:Pyr PTS
   D-Glucosamine [extracellular space] + Phosphoenolpyruvate [cytosol] -> D-Glucosamine 6-phosphate [cytosol] + Pyruvate [cytosol]
   Genes: NODE_950_length_1639_cov_1_740717_1

31. D-glucuronate transport via proton symport, reversible
   D-Glucuronate [extracellular space] + H+ [extracellular space] -> D-Glucuronate [cytosol] + H+ [cytosol]
   Genes: NODE_215_length_4848_cov_1_807378_5

32. D-glucose transport via PEP:Pyr PTS
   D-Glucose [extracellular space] + Phosphoenolpyruvate [cytosol] -> D-Glucose 6-phosphate [cytosol] + Pyruvate [cytosol]
   Genes: NODE_1067_length_1450_cov_0_501821_1 and NODE_950_length_1639_cov_1_740717_1

33. L-glutamine transport via ABC system, EC 3.6.3.21
   ATP [cytosol] + L-Glutamine [extracellular space] + H2O [cytosol] -> ADP [cytosol] + L-Glutamine [cytosol] + H+ [cytosol] + Phosphate [cytosol]
   Genes: NODE_598_length_2418_cov_1_630927_1 or (NODE_466_length_2982_cov_1_526678_2 and NODE_74_length_7719_cov_1_529835_6)

34. Glycine betaine transport via ABC system
   ATP [cytosol] + Glycine betaine [extracellular space] + H2O [cytosol] -> ADP [cytosol] + Glycine betaine [cytosol] + H+ [cytosol] + Phosphate [cytosol]
   Genes: NODE_51_length_8797_cov_1_811239_8

35. GMP transport inout via proton symport
   GMP [extracellular space] + H+ [extracellular space] -> GMP [cytosol] + H+ [cytosol]

36. H2s transport (diffusion)
   Hydrogen sulfide [cytosol] <-> Hydrogen sulfide [extracellular space]
   Genes: none (spontaneous)

37. Hydrogen transport
   Hydrogen [cytosol] <-> Hydrogen [extracellular space]

38. Hexanesulfonate transport via ABC system
   ATP [cytosol] + H2O [cytosol] + Hexanesulfonate [extracellular space] -> ADP [cytosol] + H+ [cytosol] + Hexanesulfonate [cytosol] + Phosphate [cytosol]
   Genes: NODE_1537_length_570_cov_2_040568_1 and NODE_439_length_3149_cov_1_617513_2

39. Ydroxyphenylacetate transport in via proton symporter
   4-Hydroxyphenylacetate [extracellular space] + H+ [extracellular space] -> 4-Hydroxyphenylacetate [cytosol] + H+ [cytosol]

40. Hydroquinone transport inout via proton symport
   H+ [extracellular space] + Hydroquinone [extracellular space] <-> H+ [cytosol] + Hydroquinone [cytosol]

41. L-isoleucine transport via ABC system
   ATP [cytosol] + H2O [cytosol] + L-Isoleucine [extracellular space] -> ADP [cytosol] + H+ [cytosol] + L-Isoleucine [cytosol] + Phosphate [cytosol]
   Genes: NODE_16_length_12112_cov_1_839634_10 and NODE_386_length_3417_cov_1_370659_2 and NODE_60_length_8202_cov_2_254277_1 and NODE_60_length_8202_cov_2_254277_5 and NODE_65_length_7926_cov_2_265002_5

42. Inositol transport in via ABC transport
   ATP [cytosol] + H2O [cytosol] + Myo-Inositol [extracellular space] -> ADP [cytosol] + H+ [cytosol] + Myo-Inositol [cytosol] + Phosphate [cytosol]
   Genes: NODE_139_length_6052_cov_1_805523_6

43. Isethionate transport via ABC system
   ATP [cytosol] + H2O [cytosol] + Isethionate [extracellular space] -> ADP [cytosol] + H+ [cytosol] + Isethionate [cytosol] + Phosphate [cytosol]
   Genes: NODE_1537_length_570_cov_2_040568_1 and NODE_439_length_3149_cov_1_617513_2

44. Potassium transport via uniport (facilitated diffusion)
   Potassium [extracellular space] <-> Potassium [cytosol]
   Genes: NODE_682_length_2182_cov_1_372922_2

45. Lactose transport via ABC system (import)
   ATP [cytosol] + H2O [cytosol] + Lactose [extracellular space] -> ADP [cytosol] + H+ [cytosol] + Lactose [cytosol] + Phosphate [cytosol]
   Genes: NODE_1621_length_522_cov_2_449438_1 or NODE_593_length_2429_cov_1_140306_2

46. Cysteate transport via ABC system
   L-Cysteate [extracellular space] + ATP [cytosol] + H2O [cytosol] -> L-Cysteate [cytosol] + ADP [cytosol] + H+ [cytosol] + Phosphate [cytosol]
   Genes: NODE_1537_length_570_cov_2_040568_1 and NODE_439_length_3149_cov_1_617513_2

47. L-leucine transport via ABC system
   ATP [cytosol] + H2O [cytosol] + L-Leucine [extracellular space] -> ADP [cytosol] + H+ [cytosol] + L-Leucine [cytosol] + Phosphate [cytosol]
   Genes: NODE_16_length_12112_cov_1_839634_10 and NODE_386_length_3417_cov_1_370659_2 and NODE_60_length_8202_cov_2_254277_1 and NODE_60_length_8202_cov_2_254277_5 and NODE_65_length_7926_cov_2_265002_5

48. L-Lyxose transport (transport mechanism unknown - evidence from biolog data)
   L-Lyxose [extracellular space] <-> L-Lyxose [cytosol]

49. Maltose transport via ABC system, EC 3.6.3.19
   ATP [cytosol] + H2O [cytosol] + Maltose [extracellular space] -> ADP [cytosol] + H+ [cytosol] + Maltose [cytosol] + Phosphate [cytosol]
   Genes: NODE_73_length_7728_cov_1_743694_7

50. D-Malate transport (transport mechanism unknown - evidence from biolog data)
   D-Malate [extracellular space] <-> D-Malate [cytosol]

51. MAN1P transport inout via proton symport
   H+ [extracellular space] + D-Mannose 1-phosphate [extracellular space] <-> H+ [cytosol] + D-Mannose 1-phosphate [cytosol]

52. D-mannose transport via PEP:Pyr PTS
   D-Mannose [extracellular space] + Phosphoenolpyruvate [cytosol] -> D-Mannose 6-phosphate [cytosol] + Pyruvate [cytosol]
   Genes: NODE_950_length_1639_cov_1_740717_1

53. D-methionine transport via ABC system
   ATP [cytosol] + H2O [cytosol] + D-Methionine [extracellular space] -> ADP [cytosol] + H+ [cytosol] + D-Methionine [cytosol] + Phosphate [cytosol]
   Genes: NODE_341_length_3681_cov_0_418424_4 or (NODE_74_length_7719_cov_1_529835_6 and NODE_9_length_13920_cov_1_582822_18)

54. L-methionine transport via ABC system
   ATP [cytosol] + H2O [cytosol] + L-Methionine [extracellular space] -> ADP [cytosol] + H+ [cytosol] + L-Methionine [cytosol] + Phosphate [cytosol]
   Genes: NODE_341_length_3681_cov_0_418424_4 or (NODE_74_length_7719_cov_1_529835_6 and NODE_9_length_13920_cov_1_582822_18)

55. Magnesium transport in/out via permease (no H+)
   Magnesium [cytosol] <-> Magnesium [extracellular space]
   Genes: NODE_955_length_1630_cov_0_856407_1

56. Mannitol transport via PEP:Pyr PTS
   D-Mannitol [extracellular space] + Phosphoenolpyruvate [cytosol] -> D-Mannitol 1-phosphate [cytosol] + Pyruvate [cytosol]
   Genes: NODE_950_length_1639_cov_1_740717_1

57. Manganese transport via ABC system, EC 3.6.3.35
   ATP [cytosol] + H2O [cytosol] + Manganese [extracellular space] -> ADP [cytosol] + H+ [cytosol] + Manganese [cytosol] + Phosphate [cytosol]
   Genes: NODE_327_length_3824_cov_1_492394_3 or (NODE_1621_length_522_cov_2_449438_1 and NODE_327_length_3824_cov_1_492394_2)

58. Molybdate transport via ABC system, EC 3.6.3.29
   ATP [cytosol] + H2O [cytosol] + Molybdate [extracellular space] -> ADP [cytosol] + H+ [cytosol] + Molybdate [cytosol] + Phosphate [cytosol]
   Genes: NODE_1621_length_522_cov_2_449438_1 or NODE_324_length_3843_cov_1_573022_3

59. Methanesulfonate transport via ABC system
   ATP [cytosol] + H2O [cytosol] + Methanesulfonate [extracellular space] -> ADP [cytosol] + H+ [cytosol] + Methanesulfonate [cytosol] + Phosphate [cytosol]
   Genes: NODE_1537_length_570_cov_2_040568_1 and NODE_439_length_3149_cov_1_617513_2

60. Nickel transport via ABC system, EC 3.6.3.24
   ATP [cytosol] + H2O [cytosol] + Nickel [extracellular space] -> ADP [cytosol] + H+ [cytosol] + Nickel [cytosol] + Phosphate [cytosol]
   Genes: NODE_598_length_2418_cov_1_630927_1

61. Nitrate transport in via proton symport
   H+ [extracellular space] + Nitrate [extracellular space] -> H+ [cytosol] + Nitrate [cytosol]
   Genes: NODE_1117_length_1349_cov_1_353774_1

62. Octadecanoate transport via proton symport
   H+ [periplasm] + Octadecanoate (n-C18:0) [periplasm] -> H+ [cytosol] + Octadecanoate (n-C18:0) [cytosol]
   Genes: NODE_163_length_5637_cov_1_943165_2

63. Octadecenoate transport via proton symport
   H+ [periplasm] + Octadecenoate (n-C18:1) [periplasm] -> H+ [cytosol] + Octadecenoate (n-C18:1) [cytosol]
   Genes: NODE_163_length_5637_cov_1_943165_2

64. PACt2r
   H+ [extracellular space] + Phenylacetic acid [extracellular space] -> H+ [cytosol] + Phenylacetic acid [cytosol]

65. L phenylalanine reversible transport via proton symport
   H+ [extracellular space] + L-Phenylalanine [extracellular space] -> H+ [cytosol] + L-Phenylalanine [cytosol]

66. Phosphate transport via ABC system, EC 3.6.3.27
   ATP [cytosol] + H2O [cytosol] + Phosphate [extracellular space] -> ADP [cytosol] + H+ [cytosol] + 2 Phosphate [cytosol]
   Genes: NODE_1384_length_719_cov_0_746106_1

67. L-proline transport via ABC system
   ATP [cytosol] + H2O [cytosol] + L-Proline [extracellular space] -> ADP [cytosol] + H+ [cytosol] + Phosphate [cytosol] + L-Proline [cytosol]
   Genes: NODE_51_length_8797_cov_1_811239_8

68. Putrescine transport via ABC system, EC 3.6.3.31
   ATP [cytosol] + H2O [cytosol] + Putrescine [extracellular space] -> ADP [cytosol] + H+ [cytosol] + Phosphate [cytosol] + Putrescine [cytosol]
   Genes: NODE_111_length_6586_cov_1_203411_6

69. Quinate transport (transport mechanism unknown - evidence from biolog data)
   Quinate [extracellular space] <-> Quinate [cytosol]

70. L-rhamnose transport (ATP-dependent)
   ATP [cytosol] + H2O [cytosol] + L-Rhamnose [extracellular space] -> ADP [cytosol] + H+ [cytosol] + Phosphate [cytosol] + L-Rhamnose [cytosol]
   Genes: NODE_37_length_9775_cov_1_805836_2 and NODE_37_length_9775_cov_1_805836_3 and NODE_739_length_2037_cov_0_553571_2

71. Sulfate transport in via proton symport
   H+ [extracellular space] + Sulfate [extracellular space] -> H+ [cytosol] + Sulfate [cytosol]
   Genes: NODE_318_length_3870_cov_1_541788_2

72. Spermidine transport via ABC system, EC 3.6.3.31
   ATP [cytosol] + H2O [cytosol] + Spermidine [extracellular space] -> ADP [cytosol] + H+ [cytosol] + Phosphate [cytosol] + Spermidine [cytosol]
   Genes: NODE_111_length_6586_cov_1_203411_6

73. Sucrose transport via PEP:Pyr PTS
   Phosphoenolpyruvate [cytosol] + Sucrose [extracellular space] -> Pyruvate [cytosol] + Sucrose 6-phosphate [cytosol]
   Genes: NODE_950_length_1639_cov_1_740717_1

74. Sulfoacetate transport via ABC system
   ATP [cytosol] + H2O [cytosol] + Sulfoacetate [extracellular space] -> ADP [cytosol] + H+ [cytosol] + Phosphate [cytosol] + Sulfoacetate [cytosol]
   Genes: NODE_1537_length_570_cov_2_040568_1 and NODE_439_length_3149_cov_1_617513_2

75. Sulfate transport via ABC system, EC 3.6.3.25
   ATP [cytosol] + H2O [cytosol] + Sulfate [extracellular space] -> ADP [cytosol] + H+ [cytosol] + Phosphate [cytosol] + Sulfate [cytosol]
   Genes: NODE_1621_length_522_cov_2_449438_1

76. Sulfur diffusion
   Sulfur [extracellular space] <-> Sulfur [cytosol]
   Genes: none (spontaneous)

77. D-tartrate transport (transport mechanism unknown - evidence from biolog data)
   D-tartrate [extracellular space] <-> D-tartrate [cytosol]

78. Tartrate/succinate antiporter
   Succinate [cytosol] + L-tartrate [extracellular space] <-> Succinate [extracellular space] + L-tartrate [cytosol]

79. Taurine transport via ABC system, EC 3.6.3.36
   ATP [cytosol] + H2O [cytosol] + Taurine [extracellular space] -> ADP [cytosol] + H+ [cytosol] + Phosphate [cytosol] + Taurine [cytosol]
   Genes: NODE_1537_length_570_cov_2_040568_1 and NODE_439_length_3149_cov_1_617513_2

80. Trehalose transport via PEP:Pyr PTS, EC 2.7.1.69
   Phosphoenolpyruvate [cytosol] + Trehalose [extracellular space] -> Pyruvate [cytosol] + Alpha,alpha'-Trehalose 6-phosphate [cytosol]
   Genes: NODE_950_length_1639_cov_1_740717_1

81. Thiosulfate transport via ABC system, EC 3.6.3.25
   ATP [cytosol] + H2O [cytosol] + Thiosulfate [extracellular space] -> ADP [cytosol] + H+ [cytosol] + Phosphate [cytosol] + Thiosulfate [cytosol]
   Genes: NODE_1621_length_522_cov_2_449438_1

82. Tetradecanoate transport via proton symport
   H+ [periplasm] + Tetradecanoate (n-C14:0) [periplasm] -> H+ [cytosol] + Tetradecanoate (n-C14:0) [cytosol]
   Genes: NODE_490_length_2854_cov_1_731005_4

83. UMP transport in via proton symport
   H+ [extracellular space] + UMP [extracellular space] -> H+ [cytosol] + UMP [cytosol]

84. L-valine transport via ABC system
   ATP [cytosol] + H2O [cytosol] + L-Valine [extracellular space] -> ADP [cytosol] + H+ [cytosol] + Phosphate [cytosol] + L-Valine [cytosol]
   Genes: NODE_16_length_12112_cov_1_839634_10 and NODE_386_length_3417_cov_1_370659_2 and NODE_60_length_8202_cov_2_254277_1 and NODE_60_length_8202_cov_2_254277_5 and NODE_65_length_7926_cov_2_265002_5

85. D-xylose transport via ABC system
   ATP [cytosol] + H2O [cytosol] + D-Xylose [extracellular space] -> ADP [cytosol] + H+ [cytosol] + Phosphate [cytosol] + D-Xylose [cytosol]
   Genes: NODE_1621_length_522_cov_2_449438_1 or (NODE_1218_length_1088_cov_0_917903_1 and NODE_485_length_2877_cov_2_462143_2) or (NODE_37_length_9775_cov_1_805836_3 and NODE_739_length_2037_cov_0_553571_2)

86. D-xylose transport in via proton symport
   H+ [extracellular space] + D-Xylose [extracellular space] -> H+ [cytosol] + D-Xylose [cytosol]
   Genes: NODE_172_length_5525_cov_1_360683_5

87. Zinc transport via ABC system, EC 3.6.3.5
   ATP [cytosol] + H2O [cytosol] + Zinc [extracellular space] -> ADP [cytosol] + H+ [cytosol] + Phosphate [cytosol] + Zinc [cytosol]
   Genes: NODE_327_length_3824_cov_1_492394_4 or (NODE_1621_length_522_cov_2_449438_1 and NODE_327_length_3824_cov_1_492394_2) or (NODE_1621_length_522_cov_2_449438_1 and NODE_327_length_3824_cov_1_492394_4)

88. Phosphate transport in/out via three Na+ symporter
   3 Sodium [extracellular space] + Phosphate [extracellular space] -> 3 Sodium [cytosol] + Phosphate [cytosol]

89. Acetoin transport via ABC system
   R Acetoin [extracellular space] + ATP [cytosol] + H2O [cytosol] -> R Acetoin [cytosol] + ADP [cytosol] + H+ [cytosol] + Phosphate [cytosol]
   Genes: NODE_111_length_6586_cov_1_203411_4 and NODE_154_length_5877_cov_2_186552_2

90. Acetoin efflux  via ABC system
   R Acetoin [cytosol] + ATP [cytosol] + H2O [cytosol] -> R Acetoin [extracellular space] + ADP [cytosol] + H+ [cytosol] + Phosphate [cytosol]
   Genes: NODE_111_length_6586_cov_1_203411_4 and NODE_154_length_5877_cov_2_186552_2

91. D-ribose transport via ABC system, EC 3.6.3.17
   ATP [cytosol] + H2O [cytosol] + D-Ribose [extracellular space] -> ADP [cytosol] + H+ [cytosol] + Phosphate [cytosol] + D-Ribose [cytosol]
   Genes: NODE_485_length_2877_cov_2_462143_2 or (NODE_1218_length_1088_cov_0_917903_1 and NODE_485_length_2877_cov_2_462143_2)

92. D ribose transport out via ABC system
   ATP [cytosol] + H2O [cytosol] + D-Ribose [cytosol] -> ADP [cytosol] + H+ [cytosol] + Phosphate [cytosol] + D-Ribose [extracellular space]
   Genes: NODE_1218_length_1088_cov_0_917903_1 and NODE_485_length_2877_cov_2_462143_2

Genes: NODE_950_length_1639_cov_1_740717_1, NODE_111_length_6586_cov_1_203411_4, NODE_154_length_5877_cov_2_186552_2, NODE_1183_length_1177_cov_1_526364_1, NODE_16_length_12112_cov_1_839634_10, NODE_386_length_3417_cov_1_370659_2, NODE_60_length_8202_cov_2_254277_1, NODE_60_length_8202_cov_2_254277_5, NODE_65_length_7926_cov_2_265002_5, NODE_172_length_5525_cov_1_360683_5, NODE_1537_length_570_cov_2_040568_1, NODE_439_length_3149_cov_1_617513_2, NODE_35_length_10068_cov_1_340907_12, NODE_751_length_2014_cov_2_205472_1, NODE_1621_length_522_cov_2_449438_1, NODE_16_length_12112_cov_1_839634_5, NODE_1518_length_582_cov_1_053465_1, NODE_51_length_8797_cov_1_811239_8, NODE_80_length_7521_cov_1_286674_5, NODE_218_length_4826_cov_1_166772_4, NODE_797_length_1933_cov_1_500539_1, NODE_490_length_2854_cov_1_731005_4, NODE_37_length_9775_cov_1_805836_2, NODE_1644_length_516_cov_0_583144_1, NODE_598_length_2418_cov_1_630927_1, NODE_85_length_7394_cov_1_773814_7, NODE_862_length_1811_cov_1_100923_2, NODE_862_length_1811_cov_1_100923_3, NODE_111_length_6586_cov_1_203411_6, NODE_862_length_1811_cov_1_100923_1, NODE_215_length_4848_cov_1_807378_5, NODE_1067_length_1450_cov_0_501821_1, NODE_466_length_2982_cov_1_526678_2, NODE_74_length_7719_cov_1_529835_6, NODE_139_length_6052_cov_1_805523_6, NODE_682_length_2182_cov_1_372922_2, NODE_593_length_2429_cov_1_140306_2, NODE_73_length_7728_cov_1_743694_7, NODE_341_length_3681_cov_0_418424_4, NODE_9_length_13920_cov_1_582822_18, NODE_955_length_1630_cov_0_856407_1, NODE_327_length_3824_cov_1_492394_3, NODE_327_length_3824_cov_1_492394_2, NODE_324_length_3843_cov_1_573022_3, NODE_1117_length_1349_cov_1_353774_1, NODE_163_length_5637_cov_1_943165_2, NODE_1384_length_719_cov_0_746106_1, NODE_485_length_2877_cov_2_462143_2, NODE_1218_length_1088_cov_0_917903_1, NODE_37_length_9775_cov_1_805836_3, NODE_739_length_2037_cov_0_553571_2, NODE_318_length_3870_cov_1_541788_2, NODE_327_length_3824_cov_1_492394_4